De Novo Triacylglycerol Biosynthesis TG(20:0/i-17:0/i-19:0) (SMP0109411, PW110454)

Organism: Bos taurus
Category: Metabolic
Propagated by homology from PW035141

Description
A triglyceride (TG, triacylglycerol, TAG, or triacylglyceride) is an ester derived from glycerol and three fatty acids. Triglycerides are the main constituents of body fat in humans and other animals, as well as vegetable fat. They are also present in the blood to enable the bidirectional transference of adipose fat and blood glucose from the liver, and are a major component of human skin oils (Wikipedia). De novo biosynthesis of triglycerides is also known as the phosphatidic acid pathway, and it is mainly associated with the liver and adipose tissue. All membrane-localized enzymes are coloured dark green in the image. First, dihydroxyacetone phosphate (or glycerone phosphate) from glycolysis is used by the cytosolic enzyme glycerol-3-phosphate dehydrogenase [NAD(+)] to synthesize sn-glycerol 3-phosphate. Second, the mitochondrial outer membrane enzyme glycerol-3-phosphate acyltransferase esterifies an acyl-group to the sn-1 position of sn-glycerol 3-phosphate to form 1-acyl-sn-glycerol 3-phosphate (lysophosphatidic acid or LPA). The next three steps are localized to the endoplasmic reticulum membrane. The enzyme 1-acyl-sn-glycerol-3-phosphate acyltransferase converts LPA into phosphatidic acid (1,2-diacyl-sn-glycerol 3-phosphate) by esterifying an acyl-group to the sn-2 position of the glycerol backbone. Next, magnesium-dependent phosphatidate phosphatase catalyzes the conversion of phosphatidic acid into diacylglycerol. Last, the enzyme diacylglycerol O-acyltransferase synthesizes triacylglycerol from diacylglycerol and a fatty acyl-CoA.

Proteins
Glycerol-3-phosphate dehydrogenase [NAD(+)], cytoplasmic (GPD1, Q5EA88); Dihydroxyacetone phosphate acyltransferase (GNPAT, A4IF87); Lipin 1 (LPIN1, E1BPE8); Diacylglycerol O-acyltransferase 1 (DGAT1, Q8MK44); 1-acyl-sn-glycerol-3-phosphate acyltransferase alpha (AGPAT1, Q95JH2)

Metabolites
Coenzyme A; DG(20:0/i-17:0/0:0); Dihydroxyacetone phosphate; Eicosanoyl-CoA; Glycerol 3-phosphate; Hydrogen Ion; Isoheptadecanoyl-CoA; Isononadecanoyl-CoA; LPA(20:0/0:0); NAD; NADH; PA(20:0/i-17:0); Phosphate; TG(20:0/i-17:0/i-19:0); Water

Steps
1. NADH + Dihydroxyacetone phosphate + Hydrogen Ion => NAD + Glycerol 3-phosphate; catalyst: Glycerol-3-phosphate dehydrogenase [NAD(+)], cytoplasmic (GPD1)
2. Eicosanoyl-CoA + Glycerol 3-phosphate => Coenzyme A + LPA(20:0/0:0); catalyst: Dihydroxyacetone phosphate acyltransferase (GNPAT)
3. Transport: LPA(20:0/0:0) [Mitochondrial Outer Membrane] => LPA(20:0/0:0) [Endoplasmic Reticulum Membrane]
4. LPA(20:0/0:0) + Isoheptadecanoyl-CoA => Coenzyme A + PA(20:0/i-17:0); catalyst: 1-acyl-sn-glycerol-3-phosphate acyltransferase alpha (AGPAT1)
5. Water + PA(20:0/i-17:0) => DG(20:0/i-17:0/0:0) + Phosphate; catalyst: Lipin 1 (LPIN1)
6. Isononadecanoyl-CoA + DG(20:0/i-17:0/0:0) => Coenzyme A + TG(20:0/i-17:0/i-19:0); catalyst: Diacylglycerol O-acyltransferase 1 (DGAT1)

Linked pathways
Glycolysis via Dihydroxyacetone phosphate

References
PMID 8944226